Pseudomonas_aeruginosa_M55212_SEED_model (liaochen1988/Source_code_for_Pseudomonas_Metabolomics_Paper): Carbon fixation in photosynthetic organisms
Organism: Pseudomonas aeruginosa
5 reactions and 6 genes.
The model file names no subsystems; reactions are grouped by the subsystem or pathway that their identifiers have in BiGG, VMH, KEGG or MetaCyc, so a group may be only a fragment of its pathway.

reaction | equation | compartment | EC | gene rule | PMID
ATP:D-ribulose-5-phosphate 1-phosphotransferase | ATP + D-Ribulose5-phosphate <=> ADP + H+ + D-Ribulose 1,5-bisphosphate | cytosol_0 | 2.7.1.19 | fig|287.6624.peg.4731 | -
Sedoheptulose 1,7-bisphosphate D-glyceraldehyde-3-phosphate-lyase | Sedoheptulose 1,7-bisphosphate <=> Glycerone-phosphate + D-Erythrose4-phosphate | cytosol_0 | 4.1.2.-, 4.1.2.13 | fig|287.6624.peg.598 | -
D Fructose 6 phosphate D glyceraldehyde 3 phosphate glycolaldehyde transferase | D-fructose-6-phosphate + Glyceraldehyde3-phosphate <=> D-Xylulose5-phosphate + D-Erythrose4-phosphate | cytosol_0 | 2.2.1.1 | fig|287.6624.peg.591 | -
Sedoheptulose 1,7-bisphosphate 1-phosphohydrolase | H2O + Sedoheptulose 1,7-bisphosphate => Phosphate + Sedoheptulose7-phosphate | cytosol_0 | 3.1.3.11, 3.1.3.37 | fig|287.6624.peg.6 | -
D fructose 6 phosphate D erythrose 4 phosphate lyase adding phosphate acetyl phosphate forming | Phosphate + D-fructose-6-phosphate => H2O + Acetylphosphate + D-Erythrose4-phosphate | cytosol_0 | 4.1.2.22 | fig|287.6624.peg.2849 or fig|287.6624.peg.1497 | -